Pathway: Metabolic pathways - Pseudomonas triclosanedens (part 1 of 10)
KEGG pathway ptrl01100
Organism: Pseudomonas triclosanedens (Prokaryotes > Bacteria > other Gammaproteobacteria > Pseudomonas)
Genes are placed on KEGG's reference pathway by orthology. The organism may not use every step.
Only part of this genome's gene assignments is listed here.
Class: Pathway map

[Fatty acid biosynthesis, elongation (module M00083, complete in this genome)]
Step 1: Acetyl-[acyl-carrier protein] + Malonyl-[acyl-carrier protein] <=> Acetoacetyl-[acp]. Acetyl-[acyl-carrier protein] + Malonyl-[acyl-carrier protein] <=> Acetoacetyl-[acp] + CO2 + Acyl-carrier protein (R04355, EC 2.3.1.179, 2.3.1.41). Catalysed by 3-oxoacyl-[acyl-carrier-protein] synthase I: fabB (OU419_11090); 3-oxoacyl-[acyl-carrier-protein] synthase II: fabF (OU419_19405).
Step 2: Acetoacetyl-[acp] <=> (3R)-3-Hydroxybutanoyl-[acyl-carrier protein]. (3R)-3-Hydroxybutanoyl-[acyl-carrier protein] + NADP+ <=> Acetoacetyl-[acp] + NADPH + H+ (R04533, EC 1.1.1.100). Catalysed by 3-oxoacyl-[acyl-carrier protein] reductase: OU419_05865, OU419_11335, OU419_13295, OU419_14890, OU419_15740, OU419_16375, fabG (OU419_19415), OU419_24660, OU419_28360.
Step 3: (3R)-3-Hydroxybutanoyl-[acyl-carrier protein] <=> But-2-enoyl-[acyl-carrier protein]. (3R)-3-Hydroxybutanoyl-[acyl-carrier protein] <=> But-2-enoyl-[acyl-carrier protein] + H2O (R04428, EC 4.2.1.59). Catalysed by 3-hydroxyacyl-[acyl-carrier protein] dehydratase / trans-2-decenoyl-[acyl-carrier protein] isomerase: fabA (OU419_11095); 3-hydroxyacyl-[acyl-carrier-protein] dehydratase: fabZ (OU419_21290).
Step 4: But-2-enoyl-[acyl-carrier protein] <=> Butyryl-[acp]. Butyryl-[acp] + NAD+ <=> But-2-enoyl-[acyl-carrier protein] + NADH + H+ (R04429, EC 1.3.1.9). Catalysed by enoyl-[acyl-carrier protein] reductase I: fabI (OU419_12060); enoyl-[acyl-carrier protein] reductase / trans-2-enoyl-CoA reductase (NAD+): fabV (OU419_19330). Alternatively: Butyryl-[acp] + NADP+ <=> But-2-enoyl-[acyl-carrier protein] + NADPH + H+ (R04430, EC 1.3.1.10). Catalysed by enoyl-[acyl-carrier protein] reductase I: fabI.
Step 5: Butyryl-[acp] + Malonyl-[acyl-carrier protein] <=> 3-Oxohexanoyl-[acp]. Butyryl-[acp] + Malonyl-[acyl-carrier protein] <=> 3-Oxohexanoyl-[acp] + CO2 + Acyl-carrier protein (R04952, EC 2.3.1.179, 2.3.1.41). Catalysed by 3-oxoacyl-[acyl-carrier-protein] synthase I: fabB; 3-oxoacyl-[acyl-carrier-protein] synthase II: fabF.
Step 6: 3-Oxohexanoyl-[acp] <=> (3R)-3-Hydroxyhexanoyl-[acyl-carrier protein]. (3R)-3-Hydroxyhexanoyl-[acyl-carrier protein] + NADP+ <=> 3-Oxohexanoyl-[acp] + NADPH + H+ (R04953, EC 1.1.1.100). Catalysed by 3-oxoacyl-[acyl-carrier protein] reductase: OU419_05865, OU419_11335, OU419_13295, OU419_14890, OU419_15740, OU419_16375, fabG, OU419_24660, OU419_28360.
Step 7: (3R)-3-Hydroxyhexanoyl-[acyl-carrier protein] <=> trans-Hex-2-enoyl-[acp]. (3R)-3-Hydroxyhexanoyl-[acyl-carrier protein] <=> trans-Hex-2-enoyl-[acp] + H2O (R04954, EC 4.2.1.59). Catalysed by 3-hydroxyacyl-[acyl-carrier protein] dehydratase / trans-2-decenoyl-[acyl-carrier protein] isomerase: fabA; 3-hydroxyacyl-[acyl-carrier-protein] dehydratase: fabZ.
Step 8: trans-Hex-2-enoyl-[acp] <=> Hexanoyl-[acp]. Hexanoyl-[acp] + NAD+ <=> trans-Hex-2-enoyl-[acp] + NADH + H+ (R04955, EC 1.3.1.9). Catalysed by enoyl-[acyl-carrier protein] reductase I: fabI; enoyl-[acyl-carrier protein] reductase / trans-2-enoyl-CoA reductase (NAD+): fabV. Alternatively: Hexanoyl-[acp] + NADP+ <=> trans-Hex-2-enoyl-[acp] + NADPH + H+ (R04956, EC 1.3.1.10). Catalysed by enoyl-[acyl-carrier protein] reductase I: fabI.
Step 9: Hexanoyl-[acp] + Malonyl-[acyl-carrier protein] <=> 3-Oxooctanoyl-[acp]. Hexanoyl-[acp] + Malonyl-[acyl-carrier protein] <=> 3-Oxooctanoyl-[acp] + CO2 + Acyl-carrier protein (R04957, EC 2.3.1.179, 2.3.1.41). Catalysed by 3-oxoacyl-[acyl-carrier-protein] synthase I: fabB; 3-oxoacyl-[acyl-carrier-protein] synthase II: fabF.
Step 10: 3-Oxooctanoyl-[acp] <=> (3R)-3-Hydroxyoctanoyl-[acyl-carrier protein]. (3R)-3-Hydroxyoctanoyl-[acyl-carrier protein] + NADP+ <=> 3-Oxooctanoyl-[acp] + NADPH + H+ (R04536, EC 1.1.1.100). Catalysed by 3-oxoacyl-[acyl-carrier protein] reductase: OU419_05865, OU419_11335, OU419_13295, OU419_14890, OU419_15740, OU419_16375, fabG, OU419_24660, OU419_28360.
Step 11: (3R)-3-Hydroxyoctanoyl-[acyl-carrier protein] <=> trans-Oct-2-enoyl-[acp]. (3R)-3-Hydroxyoctanoyl-[acyl-carrier protein] <=> trans-Oct-2-enoyl-[acp] + H2O (R04537, EC 4.2.1.59). Catalysed by 3-hydroxyacyl-[acyl-carrier protein] dehydratase / trans-2-decenoyl-[acyl-carrier protein] isomerase: fabA; 3-hydroxyacyl-[acyl-carrier-protein] dehydratase: fabZ.
Step 12: trans-Oct-2-enoyl-[acp] <=> Octanoyl-[acp]. Octanoyl-[acp] + NAD+ <=> trans-Oct-2-enoyl-[acp] + NADH + H+ (R04958, EC 1.3.1.9). Catalysed by enoyl-[acyl-carrier protein] reductase I: fabI; enoyl-[acyl-carrier protein] reductase / trans-2-enoyl-CoA reductase (NAD+): fabV. Alternatively: Octanoyl-[acp] + NADP+ <=> trans-Oct-2-enoyl-[acp] + NADPH + H+ (R04959, EC 1.3.1.10). Catalysed by enoyl-[acyl-carrier protein] reductase I: fabI.
Step 13: Octanoyl-[acp] + Malonyl-[acyl-carrier protein] <=> 3-Oxodecanoyl-[acp]. Octanoyl-[acp] + Malonyl-[acyl-carrier protein] <=> 3-Oxodecanoyl-[acp] + CO2 + Acyl-carrier protein (R04960, EC 2.3.1.179, 2.3.1.41). Catalysed by 3-oxoacyl-[acyl-carrier-protein] synthase I: fabB; 3-oxoacyl-[acyl-carrier-protein] synthase II: fabF.
Step 14: 3-Oxodecanoyl-[acp] <=> (3R)-3-Hydroxydecanoyl-[acyl-carrier protein]. (3R)-3-Hydroxydecanoyl-[acyl-carrier protein] + NADP+ <=> 3-Oxodecanoyl-[acp] + NADPH (R04534, EC 1.1.1.100). Catalysed by 3-oxoacyl-[acyl-carrier protein] reductase: OU419_05865, OU419_11335, OU419_13295, OU419_14890, OU419_15740, OU419_16375, fabG, OU419_24660, OU419_28360.
Step 15: (3R)-3-Hydroxydecanoyl-[acyl-carrier protein] <=> trans-Dec-2-enoyl-[acp]. (3R)-3-Hydroxydecanoyl-[acyl-carrier protein] <=> trans-Dec-2-enoyl-[acp] + H2O (R04535, EC 4.2.1.59). Catalysed by 3-hydroxyacyl-[acyl-carrier protein] dehydratase / trans-2-decenoyl-[acyl-carrier protein] isomerase: fabA; 3-hydroxyacyl-[acyl-carrier-protein] dehydratase: fabZ.
Step 16: trans-Dec-2-enoyl-[acp] <=> Decanoyl-[acp]. Decanoyl-[acp] + NAD+ <=> trans-Dec-2-enoyl-[acp] + NADH + H+ (R04961, EC 1.3.1.9). Catalysed by enoyl-[acyl-carrier protein] reductase I: fabI; enoyl-[acyl-carrier protein] reductase / trans-2-enoyl-CoA reductase (NAD+): fabV. Alternatively: Decanoyl-[acp] + NADP+ <=> trans-Dec-2-enoyl-[acp] + NADPH + H+ (R04962, EC 1.3.1.10). Catalysed by enoyl-[acyl-carrier protein] reductase I: fabI.
Step 17: Decanoyl-[acp] + Malonyl-[acyl-carrier protein] <=> 3-Oxododecanoyl-[acp]. Decanoyl-[acp] + Malonyl-[acyl-carrier protein] <=> 3-Oxododecanoyl-[acp] + CO2 + Acyl-carrier protein (R04963, EC 2.3.1.179, 2.3.1.41). Catalysed by 3-oxoacyl-[acyl-carrier-protein] synthase I: fabB; 3-oxoacyl-[acyl-carrier-protein] synthase II: fabF.
Step 18: 3-Oxododecanoyl-[acp] <=> (3R)-3-Hydroxydodecanoyl-[acyl-carrier protein]. (3R)-3-Hydroxydodecanoyl-[acyl-carrier protein] + NADP+ <=> 3-Oxododecanoyl-[acp] + NADPH + H+ (R04964, EC 1.1.1.100). Catalysed by 3-oxoacyl-[acyl-carrier protein] reductase: OU419_05865, OU419_11335, OU419_13295, OU419_14890, OU419_15740, OU419_16375, fabG, OU419_24660, OU419_28360.
Step 19: (3R)-3-Hydroxydodecanoyl-[acyl-carrier protein] <=> trans-Dodec-2-enoyl-[acp]. (3R)-3-Hydroxydodecanoyl-[acyl-carrier protein] <=> trans-Dodec-2-enoyl-[acp] + H2O (R04965, EC 4.2.1.59). Catalysed by 3-hydroxyacyl-[acyl-carrier protein] dehydratase / trans-2-decenoyl-[acyl-carrier protein] isomerase: fabA; 3-hydroxyacyl-[acyl-carrier-protein] dehydratase: fabZ.
Step 20: trans-Dodec-2-enoyl-[acp] <=> Dodecanoyl-[acyl-carrier protein]. Dodecanoyl-[acyl-carrier protein] + NAD+ <=> trans-Dodec-2-enoyl-[acp] + NADH + H+ (R04724, EC 1.3.1.9). Catalysed by enoyl-[acyl-carrier protein] reductase I: fabI; enoyl-[acyl-carrier protein] reductase / trans-2-enoyl-CoA reductase (NAD+): fabV. Alternatively: Dodecanoyl-[acyl-carrier protein] + NADP+ <=> trans-Dodec-2-enoyl-[acp] + NADPH + H+ (R04725, EC 1.3.1.10). Catalysed by enoyl-[acyl-carrier protein] reductase I: fabI.
Step 21: Dodecanoyl-[acyl-carrier protein] + Malonyl-[acyl-carrier protein] <=> 3-Oxotetradecanoyl-[acp]. Dodecanoyl-[acyl-carrier protein] + Malonyl-[acyl-carrier protein] <=> 3-Oxotetradecanoyl-[acp] + CO2 + Acyl-carrier protein (R04726, EC 2.3.1.179, 2.3.1.41). Catalysed by 3-oxoacyl-[acyl-carrier-protein] synthase I: fabB; 3-oxoacyl-[acyl-carrier-protein] synthase II: fabF.
Step 22: 3-Oxotetradecanoyl-[acp] <=> (3R)-3-Hydroxytetradecanoyl-[acyl-carrier protein]. (3R)-3-Hydroxytetradecanoyl-[acyl-carrier protein] + NADP+ <=> 3-Oxotetradecanoyl-[acp] + NADPH + H+ (R04566, EC 1.1.1.100). Catalysed by 3-oxoacyl-[acyl-carrier protein] reductase: OU419_05865, OU419_11335, OU419_13295, OU419_14890, OU419_15740, OU419_16375, fabG, OU419_24660, OU419_28360.
Step 23: (3R)-3-Hydroxytetradecanoyl-[acyl-carrier protein] <=> trans-Tetradec-2-enoyl-[acp]. (3R)-3-Hydroxytetradecanoyl-[acyl-carrier protein] <=> trans-Tetradec-2-enoyl-[acp] + H2O (R04568, EC 4.2.1.59). Catalysed by 3-hydroxyacyl-[acyl-carrier protein] dehydratase / trans-2-decenoyl-[acyl-carrier protein] isomerase: fabA; 3-hydroxyacyl-[acyl-carrier-protein] dehydratase: fabZ.
Step 24: trans-Tetradec-2-enoyl-[acp] <=> Tetradecanoyl-[acp]. Tetradecanoyl-[acp] + NAD+ <=> trans-Tetradec-2-enoyl-[acp] + NADH + H+ (R04966, EC 1.3.1.9). Catalysed by enoyl-[acyl-carrier protein] reductase I: fabI; enoyl-[acyl-carrier protein] reductase / trans-2-enoyl-CoA reductase (NAD+): fabV. Alternatively: Tetradecanoyl-[acp] + NADP+ <=> trans-Tetradec-2-enoyl-[acp] + NADPH + H+ (R04967, EC 1.3.1.10). Catalysed by enoyl-[acyl-carrier protein] reductase I: fabI.
Step 25: Tetradecanoyl-[acp] + Malonyl-[acyl-carrier protein] <=> 3-Oxohexadecanoyl-[acp]. Tetradecanoyl-[acp] + Malonyl-[acyl-carrier protein] <=> 3-Oxohexadecanoyl-[acp] + CO2 + Acyl-carrier protein (R04968, EC 2.3.1.179, 2.3.1.41). Catalysed by 3-oxoacyl-[acyl-carrier-protein] synthase I: fabB; 3-oxoacyl-[acyl-carrier-protein] synthase II: fabF.
Step 26: 3-Oxohexadecanoyl-[acp] <=> (3R)-3-Hydroxypalmitoyl-[acyl-carrier protein]. (3R)-3-Hydroxypalmitoyl-[acyl-carrier protein] + NADP+ <=> 3-Oxohexadecanoyl-[acp] + NADPH + H+ (R04543, EC 1.1.1.100). Catalysed by 3-oxoacyl-[acyl-carrier protein] reductase: OU419_05865, OU419_11335, OU419_13295, OU419_14890, OU419_15740, OU419_16375, fabG, OU419_24660, OU419_28360.
Step 27: (3R)-3-Hydroxypalmitoyl-[acyl-carrier protein] <=> trans-Hexadec-2-enoyl-[acp]. (3R)-3-Hydroxypalmitoyl-[acyl-carrier protein] <=> trans-Hexadec-2-enoyl-[acp] + H2O (R04544, EC 4.2.1.59). Catalysed by 3-hydroxyacyl-[acyl-carrier protein] dehydratase / trans-2-decenoyl-[acyl-carrier protein] isomerase: fabA; 3-hydroxyacyl-[acyl-carrier-protein] dehydratase: fabZ.
Step 28: trans-Hexadec-2-enoyl-[acp] <=> Hexadecanoyl-[acp]. Hexadecanoyl-[acp] + NAD+ <=> trans-Hexadec-2-enoyl-[acp] + NADH + H+ (R04969, EC 1.3.1.9). Catalysed by enoyl-[acyl-carrier protein] reductase I: fabI; enoyl-[acyl-carrier protein] reductase / trans-2-enoyl-CoA reductase (NAD+): fabV. Alternatively: Hexadecanoyl-[acp] + NADP+ <=> trans-Hexadec-2-enoyl-[acp] + NADPH + H+ (R04970, EC 1.3.1.10). Catalysed by enoyl-[acyl-carrier protein] reductase I: fabI.

[beta-Oxidation (module M00087, complete in this genome)]
Step 1: Palmitoyl-CoA <=> trans-Hexadec-2-enoyl-CoA. Palmitoyl-CoA + FAD <=> trans-Hexadec-2-enoyl-CoA + FADH2 (R01279, EC 1.3.8.7, 1.3.8.8, 1.3.99.-). Catalysed by acyl-CoA dehydrogenase: OU419_12935, OU419_18485, OU419_25855, OU419_28465; long-chain-acyl-CoA dehydrogenase: OU419_05640, OU419_08080, OU419_14885; acyl-CoA dehydrogenase: OU419_18885.
Step 2: trans-Hexadec-2-enoyl-CoA <=> (S)-3-Hydroxyhexadecanoyl-CoA. (S)-3-Hydroxyhexadecanoyl-CoA <=> trans-Hexadec-2-enoyl-CoA + H2O (R04738, EC 4.2.1.17). Catalysed by enoyl-CoA hydratase: OU419_06690, OU419_13190; 3-hydroxyacyl-CoA dehydrogenase / enoyl-CoA hydratase / 3-hydroxybutyryl-CoA epimerase: OU419_11695; 3-hydroxyacyl-CoA dehydrogenase / enoyl-CoA hydratase / 3-hydroxybutyryl-CoA epimerase / enoyl-CoA isomerase: fadB (OU419_19625).
Step 3: (S)-3-Hydroxyhexadecanoyl-CoA <=> 3-Oxopalmitoyl-CoA. (S)-3-Hydroxyhexadecanoyl-CoA + NAD+ <=> 3-Oxopalmitoyl-CoA + NADH + H+ (R04737, EC 1.1.1.35). Catalysed by 3-hydroxyacyl-CoA dehydrogenase / enoyl-CoA hydratase / 3-hydroxybutyryl-CoA epimerase: OU419_11695; 3-hydroxyacyl-CoA dehydrogenase / enoyl-CoA hydratase / 3-hydroxybutyryl-CoA epimerase / enoyl-CoA isomerase: fadB; 3-hydroxyacyl-CoA dehydrogenase: OU419_00260.
Step 4: 3-Oxopalmitoyl-CoA <=> Tetradecanoyl-CoA + Acetyl-CoA. Tetradecanoyl-CoA + Acetyl-CoA <=> CoA + 3-Oxopalmitoyl-CoA (R03991, EC 2.3.1.16). Catalysed by acetyl-CoA acyltransferase: OU419_12880, fadA (OU419_19620), OU419_20680.
Step 5: Tetradecanoyl-CoA <=> trans-Tetradec-2-enoyl-CoA. Tetradecanoyl-CoA + FAD <=> trans-Tetradec-2-enoyl-CoA + FADH2 (R03990, EC 1.3.8.7, 1.3.8.8, 1.3.99.-). Catalysed by acyl-CoA dehydrogenase: OU419_12935, OU419_18485, OU419_25855, OU419_28465; long-chain-acyl-CoA dehydrogenase: OU419_05640, OU419_08080, OU419_14885; acyl-CoA dehydrogenase: OU419_18885.
Step 6: trans-Tetradec-2-enoyl-CoA <=> (S)-3-Hydroxytetradecanoyl-CoA. (S)-3-Hydroxytetradecanoyl-CoA <=> trans-Tetradec-2-enoyl-CoA + H2O (R04740, EC 4.2.1.17). Catalysed by enoyl-CoA hydratase: OU419_06690, OU419_13190; 3-hydroxyacyl-CoA dehydrogenase / enoyl-CoA hydratase / 3-hydroxybutyryl-CoA epimerase: OU419_11695; 3-hydroxyacyl-CoA dehydrogenase / enoyl-CoA hydratase / 3-hydroxybutyryl-CoA epimerase / enoyl-CoA isomerase: fadB.
Step 7: (S)-3-Hydroxytetradecanoyl-CoA <=> 3-Oxotetradecanoyl-CoA. (S)-3-Hydroxytetradecanoyl-CoA + NAD+ <=> 3-Oxotetradecanoyl-CoA + NADH (R04739, EC 1.1.1.35). Catalysed by 3-hydroxyacyl-CoA dehydrogenase / enoyl-CoA hydratase / 3-hydroxybutyryl-CoA epimerase: OU419_11695; 3-hydroxyacyl-CoA dehydrogenase / enoyl-CoA hydratase / 3-hydroxybutyryl-CoA epimerase / enoyl-CoA isomerase: fadB; 3-hydroxyacyl-CoA dehydrogenase: OU419_00260.
Step 8: 3-Oxotetradecanoyl-CoA <=> Lauroyl-CoA + Acetyl-CoA. Lauroyl-CoA + Acetyl-CoA <=> CoA + 3-Oxotetradecanoyl-CoA (R03858, EC 2.3.1.16). Catalysed by acetyl-CoA acyltransferase: OU419_12880, fadA, OU419_20680.
Step 9: Lauroyl-CoA <=> 2-trans-Dodecenoyl-CoA. Lauroyl-CoA + FAD <=> 2-trans-Dodecenoyl-CoA + FADH2 (R03857, EC 1.3.8.7, 1.3.8.8, 1.3.99.-). Catalysed by acyl-CoA dehydrogenase: OU419_12935, OU419_18485, OU419_25855, OU419_28465; long-chain-acyl-CoA dehydrogenase: OU419_05640, OU419_08080, OU419_14885; acyl-CoA dehydrogenase: OU419_18885.
Step 10: 2-trans-Dodecenoyl-CoA <=> (S)-3-Hydroxydodecanoyl-CoA. (S)-3-Hydroxydodecanoyl-CoA <=> 2-trans-Dodecenoyl-CoA + H2O (R04170, EC 4.2.1.17). Catalysed by enoyl-CoA hydratase: OU419_06690, OU419_13190; 3-hydroxyacyl-CoA dehydrogenase / enoyl-CoA hydratase / 3-hydroxybutyryl-CoA epimerase: OU419_11695; 3-hydroxyacyl-CoA dehydrogenase / enoyl-CoA hydratase / 3-hydroxybutyryl-CoA epimerase / enoyl-CoA isomerase: fadB.
Step 11: (S)-3-Hydroxydodecanoyl-CoA <=> 3-Oxododecanoyl-CoA. (S)-3-Hydroxydodecanoyl-CoA + NAD+ <=> 3-Oxododecanoyl-CoA + NADH + H+ (R04741, EC 1.1.1.35). Catalysed by 3-hydroxyacyl-CoA dehydrogenase / enoyl-CoA hydratase / 3-hydroxybutyryl-CoA epimerase: OU419_11695; 3-hydroxyacyl-CoA dehydrogenase / enoyl-CoA hydratase / 3-hydroxybutyryl-CoA epimerase / enoyl-CoA isomerase: fadB; 3-hydroxyacyl-CoA dehydrogenase: OU419_00260.
Step 12: 3-Oxododecanoyl-CoA <=> Decanoyl-CoA + Acetyl-CoA. Decanoyl-CoA + Acetyl-CoA <=> CoA + 3-Oxododecanoyl-CoA (R04742, EC 2.3.1.16). Catalysed by acetyl-CoA acyltransferase: OU419_12880, fadA, OU419_20680.
Step 13: Decanoyl-CoA <=> trans-Dec-2-enoyl-CoA. Decanoyl-CoA + FAD <=> trans-Dec-2-enoyl-CoA + FADH2 (R04754, EC 1.3.8.7, 1.3.8.8, 1.3.99.-). Catalysed by acyl-CoA dehydrogenase: OU419_12935, OU419_18485, OU419_25855, OU419_28465; long-chain-acyl-CoA dehydrogenase: OU419_05640, OU419_08080, OU419_14885; acyl-CoA dehydrogenase: OU419_18885.
Step 14: trans-Dec-2-enoyl-CoA <=> (S)-Hydroxydecanoyl-CoA. (S)-Hydroxydecanoyl-CoA <=> trans-Dec-2-enoyl-CoA + H2O (R04744, EC 4.2.1.17). Catalysed by enoyl-CoA hydratase: OU419_06690, OU419_13190; 3-hydroxyacyl-CoA dehydrogenase / enoyl-CoA hydratase / 3-hydroxybutyryl-CoA epimerase: OU419_11695; 3-hydroxyacyl-CoA dehydrogenase / enoyl-CoA hydratase / 3-hydroxybutyryl-CoA epimerase / enoyl-CoA isomerase: fadB.
Step 15: (S)-Hydroxydecanoyl-CoA <=> 3-Oxodecanoyl-CoA. (S)-Hydroxydecanoyl-CoA + NAD+ <=> 3-Oxodecanoyl-CoA + NADH + H+ (R04743, EC 1.1.1.35). Catalysed by 3-hydroxyacyl-CoA dehydrogenase: OU419_00260.
Step 16: 3-Oxodecanoyl-CoA <=> Octanoyl-CoA + Acetyl-CoA. Octanoyl-CoA + Acetyl-CoA <=> CoA + 3-Oxodecanoyl-CoA (R03778, EC 2.3.1.16). Catalysed by acetyl-CoA acyltransferase: OU419_12880, fadA, OU419_20680.
Step 17: Octanoyl-CoA <=> trans-Oct-2-enoyl-CoA. Octanoyl-CoA + FAD <=> trans-Oct-2-enoyl-CoA + FADH2 (R03777, EC 1.3.8.7, 1.3.8.8, 1.3.99.-). Catalysed by acyl-CoA dehydrogenase: OU419_12935, OU419_18485, OU419_25855, OU419_28465; long-chain-acyl-CoA dehydrogenase: OU419_05640, OU419_08080, OU419_14885; acyl-CoA dehydrogenase: OU419_18885.
Step 18: trans-Oct-2-enoyl-CoA <=> (S)-3-Hydroxyoctanoyl-CoA. (S)-3-Hydroxyoctanoyl-CoA <=> trans-Oct-2-enoyl-CoA + H2O (R04746, EC 4.2.1.17). Catalysed by enoyl-CoA hydratase: OU419_06690, OU419_13190; 3-hydroxyacyl-CoA dehydrogenase / enoyl-CoA hydratase / 3-hydroxybutyryl-CoA epimerase: OU419_11695; 3-hydroxyacyl-CoA dehydrogenase / enoyl-CoA hydratase / 3-hydroxybutyryl-CoA epimerase / enoyl-CoA isomerase: fadB.
Step 19: (S)-3-Hydroxyoctanoyl-CoA <=> 3-Oxooctanoyl-CoA. (S)-3-Hydroxyoctanoyl-CoA + NAD+ <=> 3-Oxooctanoyl-CoA + NADH + H+ (R04745, EC 1.1.1.35). Catalysed by 3-hydroxyacyl-CoA dehydrogenase / enoyl-CoA hydratase / 3-hydroxybutyryl-CoA epimerase: OU419_11695; 3-hydroxyacyl-CoA dehydrogenase / enoyl-CoA hydratase / 3-hydroxybutyryl-CoA epimerase / enoyl-CoA isomerase: fadB; 3-hydroxyacyl-CoA dehydrogenase: OU419_00260.
Step 20: 3-Oxooctanoyl-CoA <=> Hexanoyl-CoA + Acetyl-CoA. Hexanoyl-CoA + Acetyl-CoA <=> CoA + 3-Oxooctanoyl-CoA (R04747, EC 2.3.1.16). Catalysed by acetyl-CoA acyltransferase: OU419_12880, fadA, OU419_20680.
Step 21: Hexanoyl-CoA <=> trans-Hex-2-enoyl-CoA. Hexanoyl-CoA + FAD <=> trans-Hex-2-enoyl-CoA + FADH2 (R04751, EC 1.3.8.1, 1.3.8.7, 1.3.8.8, 1.3.99.-). Catalysed by butyryl-CoA dehydrogenase: OU419_12925; acyl-CoA dehydrogenase: OU419_12935, OU419_18485, OU419_25855, OU419_28465; long-chain-acyl-CoA dehydrogenase: OU419_05640, OU419_08080, OU419_14885; acyl-CoA dehydrogenase: OU419_18885.
Step 22: trans-Hex-2-enoyl-CoA <=> (S)-Hydroxyhexanoyl-CoA. (S)-Hydroxyhexanoyl-CoA <=> trans-Hex-2-enoyl-CoA + H2O (R04749, EC 4.2.1.17). Catalysed by enoyl-CoA hydratase: OU419_06690, OU419_13190; 3-hydroxyacyl-CoA dehydrogenase / enoyl-CoA hydratase / 3-hydroxybutyryl-CoA epimerase: OU419_11695; 3-hydroxyacyl-CoA dehydrogenase / enoyl-CoA hydratase / 3-hydroxybutyryl-CoA epimerase / enoyl-CoA isomerase: fadB.
Step 23: (S)-Hydroxyhexanoyl-CoA <=> 3-Oxohexanoyl-CoA. (S)-Hydroxyhexanoyl-CoA + NAD+ <=> 3-Oxohexanoyl-CoA + NADH + H+ (R04748, EC 1.1.1.35). Catalysed by 3-hydroxyacyl-CoA dehydrogenase / enoyl-CoA hydratase / 3-hydroxybutyryl-CoA epimerase: OU419_11695; 3-hydroxyacyl-CoA dehydrogenase / enoyl-CoA hydratase / 3-hydroxybutyryl-CoA epimerase / enoyl-CoA isomerase: fadB; 3-hydroxyacyl-CoA dehydrogenase: OU419_00260.
Step 24: 3-Oxohexanoyl-CoA <=> Butanoyl-CoA + Acetyl-CoA. Acetyl-CoA + Butanoyl-CoA <=> CoA + 3-Oxohexanoyl-CoA (R01177, EC 2.3.1.16, 2.3.1.9). Catalysed by acetyl-CoA C-acetyltransferase: OU419_11690, OU419_12920, OU419_13580, OU419_23030, OU419_24655; acetyl-CoA acyltransferase: OU419_12880, fadA, OU419_20680.
Step 25: Butanoyl-CoA <=> Crotonoyl-CoA. Butanoyl-CoA + FAD <=> FADH2 + Crotonoyl-CoA (R01175, EC 1.3.8.1, 1.3.8.7, 1.3.99.-). Catalysed by butyryl-CoA dehydrogenase: OU419_12925; acyl-CoA dehydrogenase: OU419_12935, OU419_18485, OU419_25855, OU419_28465; acyl-CoA dehydrogenase: OU419_18885.
Step 26: Crotonoyl-CoA <=> (S)-3-Hydroxybutanoyl-CoA. (S)-3-Hydroxybutanoyl-CoA <=> Crotonoyl-CoA + H2O (R03026, EC 4.2.1.17). Catalysed by enoyl-CoA hydratase: OU419_06690, OU419_13190; 3-hydroxyacyl-CoA dehydrogenase / enoyl-CoA hydratase / 3-hydroxybutyryl-CoA epimerase: OU419_11695; 3-hydroxyacyl-CoA dehydrogenase / enoyl-CoA hydratase / 3-hydroxybutyryl-CoA epimerase / enoyl-CoA isomerase: fadB.
Step 27: (S)-3-Hydroxybutanoyl-CoA <=> Acetoacetyl-CoA. (S)-3-Hydroxybutanoyl-CoA + NAD+ <=> Acetoacetyl-CoA + NADH + H+ (R01975, EC 1.1.1.35). Catalysed by 3-hydroxyacyl-CoA dehydrogenase / enoyl-CoA hydratase / 3-hydroxybutyryl-CoA epimerase: OU419_11695; 3-hydroxyacyl-CoA dehydrogenase / enoyl-CoA hydratase / 3-hydroxybutyryl-CoA epimerase / enoyl-CoA isomerase: fadB; 3-hydroxyacyl-CoA dehydrogenase: OU419_00260.
Step 28: Acetoacetyl-CoA <=> Acetyl-CoA. 2 Acetyl-CoA <=> CoA + Acetoacetyl-CoA (R00238, EC 2.3.1.16, 2.3.1.9). Catalysed by acetyl-CoA C-acetyltransferase: OU419_11690, OU419_12920, OU419_13580, OU419_23030, OU419_24655; acetyl-CoA acyltransferase: OU419_12880, fadA, OU419_20680.

[Citrate cycle (TCA cycle, Krebs cycle) (module M00009, complete in this genome)]
Step 1: Acetyl-CoA + Oxaloacetate <=> Citrate. Citrate + CoA <=> Acetyl-CoA + H2O + Oxaloacetate (R00351, EC 2.3.3.1, 2.3.3.5). Catalysed by citrate synthase: gltA (OU419_17415); 2-methylcitrate synthase: prpC (OU419_04465).
Step 2: Citrate <=> Isocitrate. Citrate <=> cis-Aconitate + H2O (R01325, EC 4.2.1.3). Catalysed by aconitate hydratase: acnA (OU419_18340); aconitate hydratase 2 / 2-methylisocitrate dehydratase: acnB (OU419_11965). Then: Isocitrate <=> cis-Aconitate + H2O (R01900, EC 4.2.1.3). Catalysed by aconitate hydratase: acnA; aconitate hydratase 2 / 2-methylisocitrate dehydratase: acnB. Alternatively: Citrate <=> Isocitrate (R01324, EC 4.2.1.3). Catalysed by aconitate hydratase: acnA; aconitate hydratase 2 / 2-methylisocitrate dehydratase: acnB.
Step 3: Isocitrate <=> 2-Oxoglutarate. Isocitrate + NADP+ <=> Oxalosuccinate + NADPH + H+ (R01899, EC 1.1.1.42). Catalysed by isocitrate dehydrogenase: icd (OU419_17110), OU419_17115. Then: Oxalosuccinate <=> 2-Oxoglutarate + CO2 (R00268, EC 1.1.1.42). Catalysed by isocitrate dehydrogenase: icd, OU419_17115. Alternatively: Isocitrate + NADP+ <=> 2-Oxoglutarate + CO2 + NADPH + H+ (R00267, EC 1.1.1.42). Catalysed by isocitrate dehydrogenase: icd, OU419_17115.
Step 4: 2-Oxoglutarate + Enzyme N6-(lipoyl)lysine => [Dihydrolipoyllysine-residue succinyltransferase] S-succinyldihydrolipoyllysine. 2-Oxoglutarate + Thiamin diphosphate <=> 3-Carboxy-1-hydroxypropyl-ThPP + CO2 (R00621, EC 1.2.4.2). Catalysed by 2-oxoglutarate dehydrogenase E1 component: OU419_17390. Then: 3-Carboxy-1-hydroxypropyl-ThPP + Enzyme N6-(lipoyl)lysine <=> [Dihydrolipoyllysine-residue succinyltransferase] S-succinyldihydrolipoyllysine + Thiamin diphosphate (R03316, EC 1.2.4.2). Catalysed by 2-oxoglutarate dehydrogenase E1 component: OU419_17390. Alternatively: 2-Oxoglutarate + Enzyme N6-(lipoyl)lysine <=> [Dihydrolipoyllysine-residue succinyltransferase] S-succinyldihydrolipoyllysine + CO2 (R01700, EC 1.2.4.2). Catalysed by 2-oxoglutarate dehydrogenase E1 component: OU419_17390.
Step 5: [Dihydrolipoyllysine-residue succinyltransferase] S-succinyldihydrolipoyllysine => Succinyl-CoA + Enzyme N6-(dihydrolipoyl)lysine. Succinyl-CoA + Enzyme N6-(dihydrolipoyl)lysine <=> CoA + [Dihydrolipoyllysine-residue succinyltransferase] S-succinyldihydrolipoyllysine (R02570, EC 2.3.1.61). Catalysed by 2-oxoglutarate dehydrogenase E2 component (dihydrolipoamide succinyltransferase): odhB (OU419_17385).
Step 6: Enzyme N6-(dihydrolipoyl)lysine <=> Enzyme N6-(lipoyl)lysine. Enzyme N6-(dihydrolipoyl)lysine + NAD+ <=> Enzyme N6-(lipoyl)lysine + NADH + H+ (R07618, EC 1.8.1.4). Catalysed by dihydrolipoyl dehydrogenase: lpdA (OU419_12280), lpdA (OU419_13065), lpdA (OU419_17380).
Step 7: Succinyl-CoA <=> Succinate. ATP + Succinate + CoA <=> ADP + Orthophosphate + Succinyl-CoA (R00405, EC 6.2.1.5). Catalysed by succinyl-CoA synthetase alpha subunit: sucD (OU419_17370); succinyl-CoA synthetase beta subunit: sucC (OU419_17375). Alternatively: Succinyl-CoA + Acetate <=> Acetyl-CoA + Succinate (R10343, EC 2.8.3.18). Catalysed by succinyl-CoA:acetate CoA-transferase: OU419_00385.
Step 8: Succinate <=> Fumarate. Quinone + Succinate <=> Hydroquinone + Fumarate (R02164, EC 1.3.5.1). Catalysed by succinate dehydrogenase flavoprotein subunit: sdhA (OU419_17400); succinate dehydrogenase iron-sulfur subunit: OU419_17395; succinate dehydrogenase cytochrome b subunit: sdhC (OU419_17410); succinate dehydrogenase membrane anchor subunit: sdhD (OU419_17405).
Step 9: Fumarate <=> (S)-Malate. (S)-Malate <=> Fumarate + H2O (R01082, EC 4.2.1.2). Catalysed by fumarate hydratase, class I: OU419_23285; fumarate hydratase, class II: OU419_20580.
Step 10: (S)-Malate <=> Oxaloacetate. (S)-Malate + Quinone <=> Oxaloacetate + Hydroquinone (R00361, EC 1.1.5.4). Catalysed by malate dehydrogenase (quinone): mqo (OU419_15360), mqo (OU419_23130).

[Tetrahydrofolate biosynthesis, GTP => THF (module M00126, complete in this genome)]
Step 1: GTP <=> Formamidopyrimidine nucleoside triphosphate. GTP + H2O <=> Formamidopyrimidine nucleoside triphosphate (R00428, EC 3.5.4.16). Catalysed by GTP cyclohydrolase IA: folE (OU419_11500), folE (OU419_22860); GTP cyclohydrolase IB: folE2 (OU419_01030).
Step 2: Formamidopyrimidine nucleoside triphosphate <=> 2,5-Diaminopyrimidine nucleoside triphosphate. Formamidopyrimidine nucleoside triphosphate + H2O <=> 2,5-Diaminopyrimidine nucleoside triphosphate + Formate (R05046, EC 3.5.4.16). Catalysed by GTP cyclohydrolase IA: folE; GTP cyclohydrolase IB: folE2.
Step 3: 2,5-Diaminopyrimidine nucleoside triphosphate <=> 2,5-Diamino-6-(5'-triphosphoryl-3',4'-trihydroxy-2'-oxopentyl)-amino-4-oxopyrimidine (R05048, EC 3.5.4.16). Catalysed by GTP cyclohydrolase IA: folE; GTP cyclohydrolase IB: folE2.
Step 4: 2,5-Diamino-6-(5'-triphosphoryl-3',4'-trihydroxy-2'-oxopentyl)-amino-4-oxopyrimidine <=> 7,8-Dihydroneopterin 3'-triphosphate. 7,8-Dihydroneopterin 3'-triphosphate + H2O <=> 2,5-Diamino-6-(5'-triphosphoryl-3',4'-trihydroxy-2'-oxopentyl)-amino-4-oxopyrimidine (R04639, EC 3.5.4.16). Catalysed by GTP cyclohydrolase IA: folE; GTP cyclohydrolase IB: folE2.
Step 5: 7,8-Dihydroneopterin 3'-triphosphate <=> Dihydroneopterin phosphate. Reaction R04638.
Step 6: Dihydroneopterin phosphate <=> 7,8-Dihydroneopterin. Reaction R04621.
Alternative to steps 5-6: 7,8-Dihydroneopterin 3'-triphosphate <=> 7,8-Dihydroneopterin. 7,8-Dihydroneopterin 3'-triphosphate + 3 H2O <=> 7,8-Dihydroneopterin + 3 Orthophosphate (R04620, EC 3.1.3.1). Catalysed by alkaline phosphatase: OU419_16585.
Step 7: 7,8-Dihydroneopterin <=> 6-(Hydroxymethyl)-7,8-dihydropterin. 7,8-Dihydroneopterin <=> Glycolaldehyde + 6-(Hydroxymethyl)-7,8-dihydropterin (R03504, EC 4.1.2.25). Catalysed by 7,8-dihydroneopterin aldolase/epimerase/oxygenase: folB (OU419_02840).
Step 8: 6-(Hydroxymethyl)-7,8-dihydropterin <=> 6-Hydroxymethyl-7,8-dihydropterin diphosphate. ATP + 6-(Hydroxymethyl)-7,8-dihydropterin <=> AMP + 6-Hydroxymethyl-7,8-dihydropterin diphosphate (R03503, EC 2.7.6.3). Catalysed by 2-amino-4-hydroxy-6-hydroxymethyldihydropteridine diphosphokinase: folK (OU419_02845), folK (OU419_24100).
Step 9: From the product of step 7: 6-(Hydroxymethyl)-7,8-dihydropterin <=> Dihydropteroate. 6-(Hydroxymethyl)-7,8-dihydropterin + 4-Aminobenzoate <=> Dihydropteroate + H2O (R03066, EC 2.5.1.15). Catalysed by dihydropteroate synthase: folP (OU419_24245); dihydropteroate synthase type 1: sul1 (OU419_14265).
Step 10: From the product of step 8: 6-Hydroxymethyl-7,8-dihydropterin diphosphate <=> Dihydropteroate. 6-Hydroxymethyl-7,8-dihydropterin diphosphate + 4-Aminobenzoate <=> Diphosphate + Dihydropteroate (R03067, EC 2.5.1.15). Catalysed by dihydropteroate synthase: folP; dihydropteroate synthase type 1: sul1.
Step 11: Dihydropteroate <=> Dihydrofolate. ATP + Dihydropteroate + L-Glutamate <=> ADP + Orthophosphate + Dihydrofolate (R02237, EC 6.3.2.12, 6.3.2.17). Catalysed by dihydrofolate synthase / folylpolyglutamate synthase: folC (OU419_20050).
